csv_conversion (SystemsBioinformatics/cbmpy): Transport
Organism: an organism or community that the file does not name
76 reactions.
The model file names no subsystems; reactions are grouped by the subsystem or pathway that their identifiers have in BiGG, VMH, KEGG or MetaCyc, so a group may be only a fragment of its pathway.

1. citrate transport in/out via proton symport (CITt6)
   Citrate [extracellular space] + H+ [extracellular space] <-> Citrate [cytosol] + H+ [cytosol]

2. D-glucose transport via PEP:Pyr PTS (GLCpts)
   D-Glucose [extracellular space] + Phosphoenolpyruvate [cytosol] -> D-Glucose 6-phosphate [cytosol] + Pyruvate [cytosol]

3. folate transport via proton simport (FOLt)
   Folate [extracellular space] + H+ [extracellular space] <-> Folate [cytosol] + H+ [cytosol]

4. thiamine transport via ABC system (THMabc)
   ATP C10H12N5O13P3 [cytosol] + H2O [cytosol] + Thiamin [extracellular space] -> ADP C10H12N5O10P2 [cytosol] + H+ [cytosol] + Phosphate [cytosol] + Thiamin [cytosol]

5. N-acetylgalactosamine PTS (ACGALpts)
   N Acetyl D galactosamine [extracellular space] + Phosphoenolpyruvate [cytosol] -> N Acetyl D galactosamine 6 phosphate C8H16NO9P [cytosol] + Pyruvate [cytosol]

6. mannitol transport via PEP:Pyr PTS (MNLpts)
   D-Mannitol [extracellular space] + Phosphoenolpyruvate [cytosol] -> D-Mannitol 1-phosphate [cytosol] + Pyruvate [cytosol]

7. ATP synthase (three protons for one ATP) (ATPS3r)
   ADP C10H12N5O10P2 [cytosol] + 3 H+ [extracellular space] + Phosphate [cytosol] <-> ATP C10H12N5O13P3 [cytosol] + 2 H+ [cytosol] + H2O [cytosol]

8. L-cysteine transport in via proton symport (CYSt6)
   L-Cysteine [extracellular space] + H+ [extracellular space] <-> L-Cysteine [cytosol] + H+ [cytosol]

9. uracil transport in via proton symport (URAt2)
   H+ [extracellular space] + Uracil [extracellular space] -> H+ [cytosol] + Uracil [cytosol]

10. N-Acetyl-D-glucosamine transport via PEP:Pyr PTS (ACGApts)
   N-Acetyl-D-glucosamine [extracellular space] + Phosphoenolpyruvate [cytosol] -> N-Acetyl-D-glucosamine 6-phosphate [cytosol] + Pyruvate [cytosol]

11. diacetyl diffusion (DIACTt)
   Diacetyl C4H6O2 [cytosol] <-> Diacetyl C4H6O2 [extracellular space]

12. 2-methylpropanal transport (2MPALt)
   2mpal [cytosol] <-> 2mpal [extracellular space]

13. L-threonine transport in/out via proton symporter (THRt6)
   H+ [extracellular space] + L-Threonine [extracellular space] <-> H+ [cytosol] + L-Threonine [cytosol]

14. nitrite transport out via proton antiport (NO2t3)
   H+ [extracellular space] + Nitrite [cytosol] -> H+ [cytosol] + Nitrite [extracellular space]

15. histide/histamine antiporter (HISTAap)
   L-Histidine [cytosol] + Histamine extracellular [extracellular space] <-> L-Histidine [extracellular space] + Histamine extracellular [cytosol]

16. phosphate transport in/out via proton symporter (PIt6)
   H+ [extracellular space] + Phosphate [extracellular space] <-> H+ [cytosol] + Phosphate [cytosol]

17. succinate transporter in/out via proton symport (SUCCt6)
   H+ [extracellular space] + Succinate [extracellular space] <-> H+ [cytosol] + Succinate [cytosol]

18. spermidine transport via ABC system (SPMDabc), EC 3.6.3.31
   ATP C10H12N5O13P3 [cytosol] + H2O [cytosol] + Spermidine [extracellular space] -> ADP C10H12N5O10P2 [cytosol] + H+ [cytosol] + Phosphate [cytosol] + Spermidine [cytosol]

19. phosphate transport via ABC system (PIabc), EC 3.6.3.27
   ATP C10H12N5O13P3 [cytosol] + H2O [cytosol] + Phosphate [extracellular space] -> ADP C10H12N5O10P2 [cytosol] + H+ [cytosol] + 2 Phosphate [cytosol]

20. L-methionine transport via ABC system (METabc)
   ATP C10H12N5O13P3 [cytosol] + L-Methionine [extracellular space] + H2O [cytosol] -> ADP C10H12N5O10P2 [cytosol] + L-Methionine [cytosol] + H+ [cytosol] + Phosphate [cytosol]

21. L-methionine transport in/out via proton symport (METt6)
   L-Methionine [extracellular space] + H+ [extracellular space] <-> L-Methionine [cytosol] + H+ [cytosol]

22. ethanol transport in/out via diffusion (ETOHt1)
   Ethanol [extracellular space] <-> Ethanol [cytosol]

23. pyridoxin transport via proton symport (PDXt2)
   H+ [extracellular space] + Pyridoxine [extracellular space] -> H+ [cytosol] + Pyridoxine [cytosol]

24. Dihydroxyacetone transport via facilitated diffusion (DHAt)
   Dihydroxyacetone [extracellular space] <-> Dihydroxyacetone [cytosol]

25. ammonia transport via diffusion (NH3t)
   Ammonia [extracellular space] <-> Ammonia [cytosol]

26. Galactitol transport via PEP:Pyr PTS (GALTpts)
   Galactitol [extracellular space] + Phosphoenolpyruvate [cytosol] -> Galactitol 1-phosphate [cytosol] + Pyruvate [cytosol]

27. L-proline transport in/out via proton symport (PROt6)
   H+ [extracellular space] + L-Proline [extracellular space] <-> H+ [cytosol] + L-Proline [cytosol]

28. Orotic acid transport in/out via proton symporter (OROt6)
   H+ [extracellular space] + Orotate C5H3N2O4 [extracellular space] <-> H+ [cytosol] + Orotate C5H3N2O4 [cytosol]

29. benzaldehyde transport (BZALt)
   Benzaldehyde [cytosol] <-> Benzaldehyde [extracellular space]

30. glycerol transport via uniport (facilitated diffusion) (GLYCt1)
   Glycerol [extracellular space] -> Glycerol [cytosol]

31. Glucose transport via facilitated diffusion (GLCt)
   D-Glucose [extracellular space] <-> D-Glucose [cytosol]

32. 3-methylbutanoic acid transport (H-symport) (3MBAt6)
   3mba [cytosol] + H+ [cytosol] <-> 3mba [extracellular space] + H+ [extracellular space]

33. 2-methylpropanol transport (2MPOLt)
   2mpol [cytosol] <-> 2mpol [extracellular space]

34. D-mannose transport via PEP:Pyr PTS (MANpts)
   D-Mannose [extracellular space] + Phosphoenolpyruvate [cytosol] -> D-Mannose 6-phosphate [cytosol] + Pyruvate [cytosol]

35. glycine transport in/out via proton symport (GLYt6)
   Glycine [extracellular space] + H+ [extracellular space] <-> Glycine [cytosol] + H+ [cytosol]

36. (R)-acetoin diffusion (ACTNdiff)
   actn_R [extracellular space] <-> actn_R [cytosol]

37. L-glutamine transport via ABC system (GLNabc), EC 3.6.3.21
   ATP C10H12N5O13P3 [cytosol] + L-Glutamine [extracellular space] + H2O [cytosol] -> ADP C10H12N5O10P2 [cytosol] + L-Glutamine [cytosol] + H+ [cytosol] + Phosphate [cytosol]

38. formate transport in via proton symport (FORt2)
   Formate [extracellular space] + H+ [extracellular space] <-> Formate [cytosol] + H+ [cytosol]

39. L-glutamine transport via ABC system (GLUabc), EC 3.6.3.21
   ATP C10H12N5O13P3 [cytosol] + L-Glutamine [extracellular space] + H2O [cytosol] -> ADP C10H12N5O10P2 [cytosol] + L-Glutamine [cytosol] + H+ [cytosol] + Phosphate [cytosol]

40. 4-aminobutyrate transport in/out via proton symport (GABAt6)
   4-Aminobutanoate [extracellular space] + H+ [extracellular space] <-> 4-Aminobutanoate [cytosol] + H+ [cytosol]

41. L-arginine transport in via proton symport (ARGt)
   L-Arginine [extracellular space] + H+ [extracellular space] <-> L-Arginine [cytosol] + H+ [cytosol]

42. 3-methylbutanol transport (3MBOLt)
   3mbol [cytosol] <-> 3mbol [extracellular space]

43. L-alanine transport in/out via proton symport (ALA_Lt6)
   L-Alanine [extracellular space] + H+ [extracellular space] <-> L-Alanine [cytosol] + H+ [cytosol]

44. malate symporter (MALt6)
   H+ [extracellular space] + L-Malate [extracellular space] <-> H+ [cytosol] + L-Malate [cytosol]

45. inosine transport in via proton symport, reversible (INSt2r)
   H+ [extracellular space] + Inosine [extracellular space] <-> H+ [cytosol] + Inosine [cytosol]

46. xanthine transport in via proton symport (XANt2)
   H+ [extracellular space] + Xanthine [extracellular space] -> H+ [cytosol] + Xanthine [cytosol]

47. pyridoxamine transport (PYDAMt)
   H+ [extracellular space] + Pyridoxamine [extracellular space] <-> H+ [cytosol] + Pyridoxamine [cytosol]

48. sulfate transport in/out via sodium symport (SO4t4)
   Sodium [extracellular space] + Sulfate [extracellular space] <-> Sodium [cytosol] + Sulfate [cytosol]

49. 2-methylbutanol transport (2MBOLt)
   2mbol [cytosol] <-> 2mbol [extracellular space]

50. H2O transport via diffusion (H2Ot5)
   H2O [extracellular space] <-> H2O [cytosol]

51. L-tryptophan transport in/out via proton symport (TRPt6)
   H+ [extracellular space] + L-Tryptophan [extracellular space] <-> H+ [cytosol] + L-Tryptophan [cytosol]

52. sucrose transport via PEP:Pyr PTS (SUCpts)
   Phosphoenolpyruvate [cytosol] + Sucrose C12H22O11 [extracellular space] -> Pyruvate [cytosol] + Sucrose 6-phosphate [cytosol]

53. glycine betaine transport via ABC system (GLYBabc)
   ATP C10H12N5O13P3 [cytosol] + Glycine betaine [extracellular space] + H2O [cytosol] -> ADP C10H12N5O10P2 [cytosol] + Glycine betaine [cytosol] + H+ [cytosol] + Phosphate [cytosol]

54. acetate transport in/out via proton symport (ACt6)
   Acetate [extracellular space] + H+ [extracellular space] <-> Acetate [cytosol] + H+ [cytosol]

55. thymidine transport in via proton symport (THMDt2)
   H+ [extracellular space] + Thymidine C10H14N2O5 [extracellular space] -> H+ [cytosol] + Thymidine C10H14N2O5 [cytosol]

56. hydroxyphenyl lactate transport (H symport) (HPLACt6)
   34hplac [cytosol] + H+ [cytosol] <-> 34hplac [extracellular space] + H+ [extracellular space]

57. L-valine transport in/out via proton symport (VALt6)
   H+ [extracellular space] + L-Valine [extracellular space] <-> H+ [cytosol] + L-Valine [cytosol]

58. manganese transport via ABC system (MNabc), EC 3.6.3.35
   ATP C10H12N5O13P3 [cytosol] + H2O [cytosol] + Manganese [extracellular space] -> ADP C10H12N5O10P2 [cytosol] + H+ [cytosol] + Manganese [cytosol] + Phosphate [cytosol]

59. phenylethylalcohol transport (PEAt)
   Phenylethyl alcohol [cytosol] <-> Phenylethyl alcohol [extracellular space]

60. maltose transport via ABC system (MALTabc), EC 3.6.3.19
   ATP C10H12N5O13P3 [cytosol] + H2O [cytosol] + Maltose C12H22O11 [extracellular space] -> ADP C10H12N5O10P2 [cytosol] + H+ [cytosol] + Maltose C12H22O11 [cytosol] + Phosphate [cytosol]

61. L-serine transport in/out via proton symport (SERt6)
   H+ [extracellular space] + L-Serine [extracellular space] <-> H+ [cytosol] + L-Serine [cytosol]

62. L-prolin transport via ABC system (PROabc)
   ATP C10H12N5O13P3 [cytosol] + L-Proline [extracellular space] + H2O [cytosol] -> ADP C10H12N5O10P2 [cytosol] + L-Proline [cytosol] + H+ [cytosol] + Phosphate [cytosol]

63. D-fructose transport via PEP:Pyr PTS (FRUpts)
   D-Fructose [extracellular space] + Phosphoenolpyruvate [cytosol] -> D-Fructose 1-phosphate [cytosol] + Pyruvate [cytosol]

64. imidazole lactate transport (H+ symport) (IMLACt6)
   H+ [cytosol] + imlac [cytosol] <-> H+ [extracellular space] + imlac [extracellular space]

65. storage/mobilisation of glycogen (GLYCOGEN_STORE)
   Glycogen C6H10O5 [cytosol] <-> Glycogen C6H10O5 [extracellular space]

66. Phenol transport (PHENt)
   Phenol [cytosol] <-> Phenol [extracellular space]

67. para aminobenzoic acid transport (PABAt)
   4-Aminobenzoate [extracellular space] <-> 4-Aminobenzoate [cytosol]

68. L-2-hydroxyisocaproate transport (H+ symport) (2hxict6)
   L 2 hydroxyisocaproate [cytosol] + H+ [cytosol] <-> L 2 hydroxyisocaproate [extracellular space] + H+ [extracellular space]

69. Methional transport (METHALt)
   methal [cytosol] <-> methal [extracellular space]

70. putrescine transport via ABC system (PTRCabc), EC 3.6.3.31
   ATP C10H12N5O13P3 [cytosol] + H2O [cytosol] + Putrescine [extracellular space] -> ADP C10H12N5O10P2 [cytosol] + H+ [cytosol] + Phosphate [cytosol] + Putrescine [cytosol]

71. 2-methylbutanal transport (2MBALt)
   2mbal [cytosol] <-> 2mbal [extracellular space]

72. riboflavin transport in via proton symport (RIBFLVt2)
   H+ [extracellular space] + Riboflavin C17H20N4O6 [extracellular space] -> H+ [cytosol] + Riboflavin C17H20N4O6 [cytosol]

73. Cystine transport in via proton symport (CYNt)
   cyn [extracellular space] + H+ [extracellular space] <-> cyn [cytosol] + H+ [cytosol]

74. L-phenylalanine transport in/out via proton symport (PHEt6)
   H+ [extracellular space] + L-Phenylalanine [extracellular space] <-> H+ [cytosol] + L-Phenylalanine [cytosol]

75. trehalose transport via PEP:Pyr PTS (TREpts), EC 2.7.1.69
   Phosphoenolpyruvate [cytosol] + Trehalose [extracellular space] -> Pyruvate [cytosol] + Alpha,alpha'-Trehalose 6-phosphate [cytosol]

76. 3-methylbutanal transport (3MBALt)
   3 methylbutanal [cytosol] <-> 3 methylbutanal [extracellular space]